Path2Models BMID000000141197: Sesquiterpenoid and triterpenoid biosynthesis
Organism: Asticcacaulis excentricus (strain ATCC 15261 / DSM 4724 / VKM B-1370 / CB 48)
3 reactions and 1 gene.
The model assigns no subsystems; reactions are grouped by the KEGG pathway of their KEGG reaction, so a group may be only a fragment of its pathway. Arrows are two-way because the pipeline did not curate directions.

- 2 Farnesyl diphosphate <-> diphosphate(3-) + presqualene diphosphate in the intracellular. farnesyl-diphosphate:farnesyl-diphosphate farnesyltransferase (EC 2.5.1.-, 2.5.1.103, 2.5.1.21, 2.5.1.96), encoded by MetaCyc_GJ7A_1257_MONOMER.
- H(+) + presqualene diphosphate + NADPH <-> diphosphate(3-) + squalene + NADP(+) in the intracellular. presqualene-diphosphate diphosphate-lyase (reducing, squalene-forming) (EC 1.3.1.-, 1.3.1.96, 2.5.1.21), encoded by MetaCyc_GJ7A_1257_MONOMER.
- H(+) + squalene + dioxygen + NADPH <-> (S)-2,3-epoxysqualene + H2O + NADP(+) in the intracellular. squalene,NADPH:oxygen oxidoreductase (2,3-epoxidizing) (EC 1.14.13.132, 1.14.99.7), no gene assigned.